Glycine, serine, alanine, and threonine metabolism in an organism or community that the file does not name
Subsystem of D3R19 (sirno/niche_expansion_data), a genome-scale metabolic model of an organism or community that the file does not name. It holds 3 reactions and 2 genes.
The model file names no subsystems; reactions are grouped by the subsystem or pathway that their identifiers have in BiGG, VMH, KEGG or MetaCyc, so a group may be only a fragment of its pathway.

1. Glycine C acetyltransferase  irreversible (GLYATi), EC 2.3.1.37
   L-2-Amino-3-oxobutanoate + Coenzyme A → Acetyl-CoA + Glycine  (cytosol)
   Genes: SEED_fig_6666666_289145_peg_1612

2. L-allo-Threonine Aldolase (THRA2i), EC 4.1.2.5
   L-Allo-threonine → Acetaldehyde + Glycine  (cytosol)
   Genes: SEED_fig_6666666_289145_peg_2488

3. Threonine aldolase (THRAi), EC 4.1.2.5
   L-Threonine → Acetaldehyde + Glycine  (cytosol)
   Genes: SEED_fig_6666666_289145_peg_2488